Gut microbiome atlas model msp_0054: Purine metabolism
Organism: Bacteroides nordii (metagenomic species pangenome msp_0054)
71 reactions.
The model file names no subsystems; reactions are grouped by the subsystem or pathway that their identifiers have in BiGG, VMH, KEGG or MetaCyc, so a group may be only a fragment of its pathway.

- H2O + ATP => ADP + Phosphate + H+ in the cytosol. ATP phosphohydrolase (protein-secreting) (EC 3.6.1.3, 3.6.1.5, 3.6.1.8, 3.6.1.15, 3.6.3.1, 3.6.3.2, 3.6.3.3, 3.6.3.4, 3.6.3.5, 3.6.3.6, 3.6.3.7, 3.6.3.8, 3.6.3.9, 3.6.3.10, 3.6.3.11, 3.6.3.12, 3.6.3.14, 3.6.3.15, 3.6.3.16, 3.6.3.17, 3.6.3.18, 3.6.3.19, 3.6.3.20, 3.6.3.21, 3.6.3.22, 3.6.3.23, 3.6.3.24, 3.6.3.25, 3.6.3.26, 3.6.3.27, 3.6.3.28, 3.6.3.29, 3.6.3.30, 3.6.3.31, 3.6.3.32, 3.6.3.33, 3.6.3.34, 3.6.3.35, 3.6.3.36, 3.6.3.37, 3.6.3.38, 3.6.3.39, 3.6.3.40, 3.6.3.41, 3.6.3.42, 3.6.3.43, 3.6.3.44, 3.6.3.46, 3.6.3.47, 3.6.3.48, 3.6.3.49, 3.6.3.50, 3.6.3.51, 3.6.3.52, 3.6.3.53, 3.6.4.1, 3.6.4.2, 3.6.4.3, 3.6.4.4, 3.6.4.5, 3.6.4.6, 3.6.4.7, 3.6.4.8, 3.6.4.9, 3.6.4.10, 3.6.4.11, 3.6.1.-), no gene assigned.
- H2O + ATP => PPi + AMP in the cytosol. ATP pyrophosphohydrolase (EC 3.6.1.8), no gene assigned.
- ATP => PPi + cAMP in the cytosol. ATP pyrophosphate-lyase (cyclizing) (EC 4.6.1.1), no gene assigned.
- H2O + cAMP => AMP in the cytosol. Adenosine 3',5'-phosphate 5'-nucleotidohydrolase (EC 3.1.4.17), no gene assigned.
- ATP + AMP <=> 2 ADP in the cytosol. ATP:AMP phosphotransferase (EC 2.7.4.3), no gene assigned.
- H2O + AMP <=> ribose-5-phosphate + Adenine in the cytosol. AMP phosphoribohydrolase (EC 3.2.2.4), no gene assigned.
- PRPP + Adenine => PPi + AMP in the cytosol. AMP:pyrophosphate phosphoribosyltransferase (EC 2.4.2.7, 2.4.2.8), no gene assigned.
- Phosphate + H+ + Adenosine <=> Adenine + Ribose 1-phosphate in the cytosol. Adenosine:orthophosphate ribosyltransferase (EC 2.4.2.1), no gene assigned.
- Phosphate + H+ + Deoxyadenosine <=> Adenine + deoxyribose-1-phosphate in the cytosol. Deoxyadenosine:orthophosphate ribosyltransferase (EC 2.4.2.1, 2.4.2.4), no gene assigned.
- Phosphate + H+ + Deoxyguanosine <=> Guanine + deoxyribose-1-phosphate in the cytosol. Deoxyguanosine:orthophosphate ribosyltransferase (EC 2.4.2.1, 2.4.2.4), no gene assigned.
- PRPP + Guanine => PPi + GMP in the cytosol. GMP:pyrophosphate phosphoribosyltransferase (EC 2.4.2.7, 2.4.2.8, 2.4.2.22), no gene assigned.
- ATP + GMP <=> ADP + GDP in the cytosol. ATP:(d)GMP phosphotransferase (EC 2.7.4.8), no gene assigned.
- H2O + GMP => Phosphate + H+ + Guanosine in the cytosol. Guanosine 5'-monophosphate phosphohydrolase (EC 3.1.3.5, 3.1.3.5), no gene assigned.
- Phosphate + H+ + Guanosine <=> Guanine + Ribose 1-phosphate in the cytosol. guanosine:orthophosphate ribosyltransferase (EC 2.4.2.1, 2.4.2.15), no gene assigned.
- H2O + H+ + Guanine => NH3 + XAN in the cytosol. Guanine aminohydrolase (EC 3.5.4.3), no gene assigned.
- PRPP + XAN => PPi + XMP in the cytosol. XMP:pyrophosphate phosphoribosyltransferase (EC 2.4.2.22, 2.4.2.8), no gene assigned.
- H2O + NAD + IMP <=> NADH + H+ + XMP in the cytosol. IMP:NAD+ oxidoreductase (EC 1.1.1.205), no gene assigned.
- ATP + NH3 + XMP <=> PPi + AMP + H+ + GMP in the cytosol. Xanthosine-5'-phosphate:ammonia ligase (AMP-forming) (EC 6.3.4.1, 6.3.5.2), no gene assigned.
- H2O + ATP + L-Glutamine + XMP => PPi + AMP + L-Glutamate + H+ + GMP in the cytosol. Xanthosine-5'-phosphate:L-glutamine amido-ligase (AMP-forming) (EC 6.3.5.2), no gene assigned.
- H2O + XMP => Phosphate + H+ + Xanthosine in the cytosol. Xanthosine 5'-phosphate phosphohydrolase (EC 3.1.3.5, 3.1.3.5), no gene assigned.
- Phosphate + H+ + Xanthosine <=> XAN + Ribose 1-phosphate in the cytosol. Xanthosine:orthophosphate ribosyltransferase (EC 2.4.2.1), no gene assigned.
- Phosphate + H+ + Inosine <=> HYXN + Ribose 1-phosphate in the cytosol. inosine:orthophosphate ribosyltransferase (EC 2.4.2.1, 2.4.2.15), no gene assigned.
- PRPP + HYXN => PPi + IMP in the cytosol. IMP:pyrophosphate phosphoribosyltransferase (EC 2.4.2.8), no gene assigned.
- H2O + IMP => Phosphate + H+ + Inosine in the cytosol. Inosine 5'-monophosphate phosphohydrolase (EC 3.1.3.5, 3.1.3.5), no gene assigned.
- H2O + IMP <=> FAICAR in the cytosol. IMP 1,2-hydrolase (decyclizing) (EC 3.5.4.10), no gene assigned.
- GTP + L-Aspartate + IMP <=> Phosphate + GDP + 2 H+ + Adenylosuccinate in the cytosol. IMP:L-aspartate ligase (GDP-forming) (EC 6.3.4.4), no gene assigned.
- Adenylosuccinate <=> AMP + Fumarate in the cytosol. N6-(1,2-Dicarboxyethyl)AMP AMP-lyase (EC 4.3.2.2), no gene assigned.
- SAICAR <=> Fumarate + AICAR in the cytosol. 1-(5'-Phosphoribosyl)-5-amino-4-(N-succinocarboxamide)-imidazole (EC 4.3.2.2), no gene assigned.
- 10-Formyltetrahydrofolate + AICAR => Tetrahydrofolate + FAICAR in the cytosol. 10-Formyltetrahydrofolate:5'-phosphoribosyl-5-amino-4- (EC 2.1.2.3), no gene assigned.
- Phosphate + H+ + Deoxyinosine <=> HYXN + deoxyribose-1-phosphate in the cytosol. Deoxyinosine:orthophosphate ribosyltransferase (EC 2.4.2.1, 2.4.2.4), no gene assigned.
- H2O + AMP => Phosphate + H+ + Adenosine in the cytosol. Adenosine 5'-monophosphate phosphohydrolase (EC 3.1.3.5, 3.1.3.5), no gene assigned.
- ATP + Adenosine => ADP + AMP in the cytosol. ATP:adenosine 5'-phosphotransferase (EC 2.7.1.20, 2.7.1.74), no gene assigned.
- H2O + ApppA => ADP + AMP in the cytosol. P1,P3-Bis(5'-adenosyl) triphosphate adenylohydrolase (EC 3.6.1.29), no gene assigned.
- ATP + GDP <=> ADP + GTP in the cytosol. ATP:nucleoside-diphosphate phosphatransferase (EC 2.7.4.6), no gene assigned.
- ATP + NDP <=> ADP + NTP in the cytosol. ATP:nucleoside-diphosphate phosphatransferase (EC 2.7.4.6), no gene assigned.
- H2O + GTP => PPi + GMP in the cytosol. Guanosine 5'-triphosphate pyrophosphohydrolase (EC 3.6.1.8, 3.6.1.19), no gene assigned.
- ATP + GTP => AMP + Guanosine 5'-triphosphate,3'-diphosphate in the cytosol. ATP:GTP 3'-pyrophosphotransferase (EC 2.7.6.5), no gene assigned.
- H2O + Guanosine 5'-triphosphate,3'-diphosphate => Phosphate + H+ + Guanosine 3',5'-bis(diphosphate) in the cytosol. Guanosine 3'-diphosphate 5'-triphosphate 5'-phosphohydrolase (EC 3.6.1.11, 3.6.1.40), no gene assigned.
- GDP + Phosphoenolpyruvate => Pyruvate + GTP in the cytosol. GTP:pyruvate O2-phosphotransferase (EC 2.7.1.40), no gene assigned.
- GTP => PPi + cGMP in the cytosol. GTP pyrophosphate-lyase (cyclizing) (EC 4.6.1.1, 4.6.1.2), no gene assigned.
- ATP + IDP <=> ADP + ITP in the cytosol. ATP:nucleoside-diphosphate phosphatransferase (EC 2.7.4.6), no gene assigned.
- H2O + ITP => PPi + IMP in the cytosol. Inosine 5'-triphosphate pyrophosphohydrolase (EC 3.6.1.8, 3.6.1.19), no gene assigned.
- H2O + ADPribose => AMP + ribose-5-phosphate in the cytosol. ADPribose ribophosphohydrolase (EC 3.6.1.13), no gene assigned.
- H2O + L-Glutamine + PRPP => PPi + L-Glutamate + 5-Phosphoribosylamine in the cytosol. 5-Phosphoribosylamine:pyrophosphate phosphoribosyltransferase (EC 2.4.2.14), no gene assigned.
- ATP + Glycine + 5-Phosphoribosylamine => ADP + Phosphate + H+ + GAR in the cytosol. 5-Phospho-D-ribosylamine:glycine ligase (ADP-forming) (EC 6.3.4.13), no gene assigned.
- 10-Formyltetrahydrofolate + GAR => H+ + Tetrahydrofolate + N-Formyl-GAR in the cytosol. 10-Formyltetrahydrofolate:5'-phosphoribosylglycinamide (EC 2.1.2.2), no gene assigned.
- H2O + ATP + L-Glutamine + N-Formyl-GAR => ADP + Phosphate + L-Glutamate + H+ + 5'-Phosphoribosylformylglycinamidine in the cytosol. 5'-Phosphoribosylformylglycinamide:L-glutamine amido-ligase (EC 6.3.5.3), no gene assigned.
- ATP + 5'-Phosphoribosylformylglycinamidine <=> ADP + Phosphate + H+ + AIR in the cytosol. 2-(Formamido)-N1-(5-phosphoribosyl)acetamidine cyclo-ligase (EC 6.3.3.1), no gene assigned.
- H2O + XTP => PPi + XMP in the cytosol. XTP pyrophosphohydrolase (EC 3.6.1.19), no gene assigned.
- ATP + dIDP <=> ADP + dITP in the cytosol. ATP:nucleoside-diphosphate phosphatransferase (EC 2.7.4.6), no gene assigned.
- H2O + dITP => PPi + dIMP in the cytosol. 2'-Deoxyinosine-5'-triphosphate pyrophosphohydrolase (EC 3.6.1.19), no gene assigned.
- H2O + 2',3'-Cyclic AMP => 3'-AMP in the cytosol. 2',3'-Cyclic AMP 3'-nucleotidohydrolase (EC 3.1.4.16), no gene assigned.
- H2O + 3'-AMP => Phosphate + H+ + Adenosine in the cytosol. 3'-Adenosine monophosphate phosphohydrolase (EC 3.1.3.6), no gene assigned.
- PRPP + 5-Amino-4-imidazolecarboxyamide => PPi + AICAR in the cytosol. 1-(5'-Phosphoribosyl)-5-amino-4-imidazolecarboxamide:pyrophosphate (EC 2.4.2.7), no gene assigned.
- ATP + L-Aspartate + 5'-Phosphoribosyl-4-carboxy-5-aminoimidazole => ADP + Phosphate + 2 H+ + SAICAR in the cytosol. 1-(5-Phosphoribosyl)-5-amino-4-carboxyimidazole:L-aspartate ligase (EC 6.3.2.6), no gene assigned.
- H2O + 2',3'-Cyclic GMP => Gp in the cytosol. 2',3'-Cyclic GMP 3'-nucleotidohydrolase (EC 3.1.4.16), no gene assigned.
- H2O + Gp => Phosphate + H+ + Guanosine in the cytosol. Guanosine 3'-phosphate phosphohydrolase (EC 3.1.3.6), no gene assigned.
- 5'-Phosphoribosyl-4-carboxy-5-aminoimidazole => H+ + 5-phosphoribosyl-5-carboxyaminoimidazole in the cytosol. 5-carboxyamino-1-(5-phospho-D-ribosyl)imidazole carboxymutase (EC 5.4.99.18), no gene assigned.
- GDP + trdrd => H2O + dGDP + trdox in the cytosol. Ribonucleotide reductase: GDP (EC 1.17.4.1), no gene assigned.
- ATP + dGDP <=> ADP + dGTP in the cytosol. ATP:nucleoside-diphosphate phosphatransferase (EC 2.7.4.6), no gene assigned.
- H2O + dGTP => PPi + dGMP in the cytosol. 2'-Deoxyguanosine 5'-triphosphate pyrophosphohydrolase (EC 3.6.1.19), no gene assigned.
- H2O + dGMP => Phosphate + H+ + Deoxyguanosine in the cytosol. 2'-Deoxyguanosine 5'-monophosphate phosphohydrolase (EC 3.1.3.5, 3.1.3.5), no gene assigned.
- H+ + Deoxyguanosine + Triphosphate => H2O + dGTP in the cytosol. dGTP triphosphohydrolase (EC 3.1.5.1), no gene assigned.
- ATP + dGMP <=> ADP + dGDP in the cytosol. ATP:(d)GMP phosphotransferase (EC 2.7.4.12, 2.7.4.8), no gene assigned.
- Phosphoenolpyruvate + dGDP => Pyruvate + dGTP in the cytosol. dATP:pyruvate O2-phosphotransferase (EC 2.7.1.40), no gene assigned.
- GTP + trdrd => H2O + dGTP + trdox in the cytosol. Ribonucleotide reductase: GTP (EC 1.17.4.2), no gene assigned.
- Phosphate + H+ + AppppA => ATP + ADP in the cytosol. ADP:ATP adenylyltransferase (EC 2.7.7.53), no gene assigned.
- H2O + 3-phosphoadenylylsulfate => Adenosine 3-5-bisphosphate + Sulfate + H+ in the cytosol. 3'-Phosphoadenylylsulfate nucleotidohydrolase (EC 3.6.1.9, 3.6.2.2), no gene assigned.
- ATP + Sulfate + H+ => PPi + APS in the cytosol. ATP:sulfate adenylyltransferase (EC 2.7.7.4), no gene assigned.
- ATP + APS => ADP + 3-phosphoadenylylsulfate in the cytosol. ATP:adenylylsulfate 3'-phosphotransferase (EC 2.7.1.25), no gene assigned.
- ATP + APS => Sulfate + H+ + AppppA in the cytosol. APS:ATP adenylyltransferase (EC 2.7.7.53), no gene assigned.